37734.92 (emmamglass/PATHGENN): Fructose and mannose metabolism
Organism: Enterococcus casseliflavus
15 reactions and 37 genes.
The model file names no subsystems; reactions are grouped by the subsystem or pathway that their identifiers have in BiGG, VMH, KEGG or MetaCyc, so a group may be only a fragment of its pathway.
Identifiers like lcz:LCAZH_0407 are KEGG genes, often of other species, which seem to stand in for this genome's matching genes.

1. beta-D-Fructan fructohydrolase (rxn15088_c), EC 3.2.1.80
   Levan + H2O <-> D-Fructose  (cytosol)
   Genes: lcz:LCAZH_0407

2. Protein-N(pai)-phosphohistidine:sugar N(pai)-phosphotransferase (rxn06348_c), EC 2.7.1.69
   D-Fructose + Protein N-pros-phosphohistidine <-> D-fructose-1-phosphate + Protein histidine  (cytosol)
   Genes: ecas:ECBG_00841 or ega:AL523_09190 or ega:AL523_09185

3. D-Fructose 1-phosphate D-glyceraldehyde-3-phosphate-lyase (rxn38459_c), EC 4.1.2.13
   D-fructose-1-phosphate <-> D-Glyceraldehyde + Glycerone-phosphate  (cytosol)
   Genes: ecas:ECBG_00324 or ega:AL523_09195 or ecas:ECBG_02576 or ecas:ECBG_02364

4. L-Rhamnulose-1-phosphate lactaldehyde-lyase (rxn01621_c), EC 4.1.2.19
   L-Rhamnulose 1-phosphate <-> L-Lactaldehyde + Glycerone-phosphate  (cytosol)
   Genes: ecas:ECBG_00210

5. Fructose-1-Phosphate Kinase (rxn30019_c), EC 2.7.1.56
   ATP + D-fructose-1-phosphate <-> ADP + H+ + D-fructose-1,6-bisphosphate  (cytosol)
   Genes: ega:AL523_14290

6. Protein-N(pai)-phosphohistidine:sugar N(pai)-phosphotransferase (rxn15351_c), EC 2.7.1.69
   beta-D-Mannose + Protein N-pros-phosphohistidine <-> D-mannose-6-phosphate + Protein histidine  (cytosol)
   Genes: ecas:ECBG_00641 or psub:Pelsub_P2066 or ega:AL523_15265 or efa:EF3139 or ega:AL523_15270 or lzh:D1B17_12095 or efa:EF3138 or ecas:ECBG_00642 or bcl:ABC4073 or lalw:BTM29_03550 or bcl:ABC4072 or efc:EFAU004_01498 or ega:AL523_01450

7. D-Mannose 6-phosphate 1,6-phosphomutase (rxn32754_c), EC 5.4.2.8
   D-Mannose1-phosphate <-> D-mannose-6-phosphate  (cytosol)
   Genes: efq:DR75_2627

8. D-mannose-6-phosphate aldose-ketose-isomerase (rxn32684_c), EC 5.3.1.8
   D-mannose-6-phosphate <-> 6-O-phosphonato-beta-D-fructofuranose  (cytosol)
   Genes: ecas:ECBG_01525

9. ATP:D-fructose 6-phosphotransferase (rxn32658_c), EC 2.7.1.1, 2.7.1.4
   ATP + D-Fructose <-> ADP + H+ + 6-O-phosphonato-beta-D-fructofuranose  (cytosol)
   Genes: ega:AL523_02160 or ecas:ECBG_00382

10. D-Mannitol-1-Phosphate:Nad+ 5-Oxidoreductase (rxn15354_c), EC 1.1.1.140
   D-mannitol-1-phosphate + NAD <-> NADH + H+ + 6-O-phosphonato-beta-D-fructofuranose  (cytosol)
   Genes: ecas:ECBG_02963

11. Protein-N(pai)-phosphohistidine:sugar N(pai)-phosphotransferase (rxn06224_c), EC 2.7.1.69
   D-Mannitol + Protein N-pros-phosphohistidine <-> 1-O-phosphonato-D-mannitol + Protein histidine  (cytosol)
   Genes: dat:HRM2_08670 or ecas:ECBG_02961 or ega:AL523_04815 or ecas:ECBG_02962 or ega:AL523_04805

12. Protein-N(pai)-phosphohistidine:sugar N(pai)-phosphotransferase (rxn06983_c), EC 2.7.1.69
   Sorbitol + Protein N-pros-phosphohistidine <-> D-mannitol-1-phosphate + Protein histidine  (cytosol)
   Genes: ecas:ECBG_02427

13. alpha-D-Glucose aldose-ketose-isomerase (rxn32387_c), EC 5.3.1.5
   ALPHA-D-GLUCOSE <-> D-Fructose  (cytosol)
   Genes: ega:AL523_01395

14. L-Rhamnose ketol-isomerase (rxn15338_c), EC 5.3.1.14
   alpha-L-Rhamnose <-> L-Rhamnulose  (cytosol)
   Genes: ecas:ECBG_00209

15. ATP:L-rhamnulose 1-phosphotransferase (rxn02161_c), EC 2.7.1.5
   ATP + L-Rhamnulose <-> ADP + H+ + L-Rhamnulose 1-phosphate  (cytosol)
   Genes: ecas:ECBG_00208

Genes: ecas:ECBG_00324, ega:AL523_09195, ecas:ECBG_02576, ecas:ECBG_02364, lcz:LCAZH_0407, ecas:ECBG_00641, psub:Pelsub_P2066, ega:AL523_15265, efa:EF3139, ega:AL523_15270, lzh:D1B17_12095, efa:EF3138, ecas:ECBG_00642, bcl:ABC4073, lalw:BTM29_03550, bcl:ABC4072, efc:EFAU004_01498, ega:AL523_01450, ecas:ECBG_00209, ecas:ECBG_00841, ega:AL523_09190, ega:AL523_09185, ecas:ECBG_00210, ega:AL523_02160, ecas:ECBG_00382, ecas:ECBG_02963, dat:HRM2_08670, ecas:ECBG_02961, ega:AL523_04815, ecas:ECBG_02962, ega:AL523_04805, efq:DR75_2627, ecas:ECBG_02427, ega:AL523_01395, ecas:ECBG_01525, ega:AL523_14290, ecas:ECBG_00208